AGORA 1.03 Bacillus halodurans C-125: Terpenoid backbone biosynthesis
Organism: Bacillus halodurans C-125
14 reactions and 9 genes.

- Glyceraldehyde 3-phosphate + proton + pyruvate → carbon dioxide + 1-deoxy-D-xylulose 5-phosphate in the cytosol. 1-deoxy-D-xylulose 5-phosphate synthase (EC 2.2.1.7), encoded by 272558.1.peg.2779.
- 1-deoxy-D-xylulose 5-phosphate + proton + Nicotinamide adenine dinucleotide phosphate - reduced ⇌ 2-C-methyl-D-erythritol 4-phosphate + Nicotinamide adenine dinucleotide phosphate in the cytosol. 1-deoxy-D-xylulose reductoisomerase, reversible, encoded by g.598.peg.1271.
- 2-C-methyl-D-erythritol 4-phosphate + CTP + proton → 4-(cytidine 5-diphospho)-2-C-methyl-D-erythritol + Diphosphate in the cytosol. 2-C-methyl-D-erythritol 4-phosphate cytidylyltransferase (EC 2.7.7.60), encoded by g.598.peg.421.
- 4-(cytidine 5-diphospho)-2-C-methyl-D-erythritol + ATP → 2-phospho-4-(cytidine 5-diphospho)-2-C-methyl-D-erythritol + ADP + proton in the cytosol. 4-(cytidine 5-diphospho)-2-C-methyl-D-erythritol kinase (EC 2.7.1.148), encoded by g.598.peg.3461.
- 2-phospho-4-(cytidine 5-diphospho)-2-C-methyl-D-erythritol → 2-C-methyl-D-erythritol 2,4-cyclodiphosphate + CMP in the cytosol. 2-C-methyl-D-erythritol 2,4-cyclodiphosphate synthase (EC 4.6.1.12), encoded by g.598.peg.515.
- 2-C-methyl-D-erythritol 2,4-cyclodiphosphate + Nicotinamide adenine dinucleotide - reduced → 1-hydroxy-2-methyl-2-(E)-butenyl 4-diphosphate + Water + Nicotinamide adenine dinucleotide in the cytosol. 2C-methyl-D-erythritol 2,4 cyclodiphosphate dehydratase, encoded by g.598.peg.524.
- 1-hydroxy-2-methyl-2-(E)-butenyl 4-diphosphate + proton + Nicotinamide adenine dinucleotide - reduced → Dimethylallyl diphosphate + Water + Nicotinamide adenine dinucleotide in the cytosol. 1-hydroxy-2-methyl-2-(E)-butenyl 4-diphosphate reductase (dmpp) (EC 1.17.1.2), encoded by g.598.peg.562.
- 1-hydroxy-2-methyl-2-(E)-butenyl 4-diphosphate + proton + Nicotinamide adenine dinucleotide phosphate - reduced ⇌ Dimethylallyl diphosphate + Water + Nicotinamide adenine dinucleotide phosphate in the cytosol. 4-hydroxy-3-methylbut-2-enyl diphosphate reductase (NADP), reversible, encoded by g.598.peg.562.
- 1-hydroxy-2-methyl-2-(E)-butenyl 4-diphosphate + proton + Nicotinamide adenine dinucleotide - reduced → Water + Isopentenyl diphosphate + Nicotinamide adenine dinucleotide in the cytosol. 1-hydroxy-2-methyl-2-(E)-butenyl 4-diphosphate reductase (ipdp) (EC 1.17.1.2), encoded by g.598.peg.562.
- 2-trans,6-trans,10-trans-geranylgeranyl diphosphate(3-) + Isopentenyl diphosphate → all-trans-Pentaprenyl diphosphate + Diphosphate in the cytosol. geranylgeranyltranstransferase (EC 2.5.1.81), encoded by g.598.peg.389 or g.598.peg.29.
- Isopentenyl diphosphate + all-trans-Pentaprenyl diphosphate → all-trans-Hexaprenyl diphosphate + Diphosphate in the cytosol. trans-pentaprenyltranstransferase (EC 2.5.1.-), encoded by g.598.peg.389 or g.598.peg.29.
- all-trans-Hexaprenyl diphosphate + Isopentenyl diphosphate → all-trans-Heptaprenyl diphosphate + Diphosphate in the cytosol. trans-hexaprenyltranstransferase (EC 2.5.1.-), encoded by g.598.peg.389 and g.598.peg.29.
- all-trans-Heptaprenyl diphosphate + Isopentenyl diphosphate → all-trans-Octaprenyl diphosphate + Diphosphate in the cytosol. all-trans-Heptaprenyltransferase, encoded by unknown gene.
- 1-hydroxy-2-methyl-2-(E)-butenyl 4-diphosphate + proton + Nicotinamide adenine dinucleotide phosphate - reduced → Water + Isopentenyl diphosphate + Nicotinamide adenine dinucleotide phosphate in the cytosol. isopentenyl-diphosphateNAD(P)+ oxidoreductase, encoded by g.598.peg.562.

Genes: g.598.peg.3461, g.598.peg.562, g.598.peg.1271, 272558.1.peg.2779, g.598.peg.389, g.598.peg.29, g.598.peg.524, g.598.peg.515, g.598.peg.421